One subsystem of iCre1355_mixo (pramotec/GSMN_chlamy), a genome-scale metabolic model of Chlamydomonas reinhardtii: 15 reactions and 22 genes.

1. ATP:D-fructose 6-phosphotransferase, chloroplast, EC 2.7.1.1, 2.7.1.4
   ATP + beta-D-fructose => ADP + beta-D-Fructose 6-phosphate + H+  (chloroplast)
   Genes: Cre01.g032700.t1.2 or Cre13.g561850.t1.1 or Cre02.g117500.t1.2

2. UDPglucose:D-glucose-6-phosphate 1-alpha-D-glucosyltransferase, nucleus, EC 2.4.1.15
   UDP-glucose + alpha-D-glucose 6 phosphate => UDP + alpha,alpha'-Trehalose 6-phosphate + H+  (nucleus)
   Genes: Cre06.g278221.t1.1 or Cre16.g686200.t1.1 or Cre16.g662350.t1.1

3. UTP---glucose-1-phosphate uridylyltransferase
   UTP + D-Glucose 1-phosphate + H+ => Diphosphate + UDP-glucose  (cytosol)
   Genes: Cre04.g229700.t1.2

4. UDP-glucose:D-fructose-6-phosphate 2-alpha-D-glucosyltransferase, EC 2.4.1.14
   UDP-glucose + beta-D-Fructose 6-phosphate => UDP + sucrose-6-phosphate + H+  (cytosol)
   Genes: Cre12.g524000.t1.2

5. beta-fructofuranosidase, EC 3.2.1.26
   sucrose-6-phosphate + H2O => beta-D-fructose + alpha-D-glucose 6 phosphate  (cytosol)
   Genes: Cre12.g488000.t1.2 or Cre12.g488050.t1.2 or Cre12.g507051.t1.1

6. ATP:D-fructose 6-phosphotransferase, EC 2.7.1.1, 2.7.1.4
   ATP + beta-D-fructose => ADP + beta-D-Fructose 6-phosphate + H+  (cytosol)
   Genes: Cre01.g032700.t1.2 or Cre13.g561850.t1.1 or Cre02.g117500.t1.2

7. UDPglucose:D-glucose-6-phosphate 1-alpha-D-glucosyltransferase, EC 2.4.1.15
   UDP-glucose + alpha-D-glucose 6 phosphate => UDP + alpha,alpha'-Trehalose 6-phosphate + H+  (cytosol)
   Genes: Cre06.g278221.t1.1 or Cre16.g686200.t1.1 or Cre16.g662350.t1.1

8. trehalose-phosphatase
   alpha,alpha'-Trehalose 6-phosphate + H2O => Trehalose + Phosphate  (cytosol)
   Genes: Cre12.g497750.t1.2 or Cre06.g278221.t1.1 or Cre16.g662350.t1.1

9. alpha,alpha-trehalase (glc-A), EC 3.2.1.20, 3.2.1.28
   Trehalose + H2O => 2 alpha-D-glucose  (cytosol)
   Genes: Cre03.g195600.t1.2

10. alpha,alpha-trehalase (glc-B), EC 3.2.1.28
   Trehalose + H2O => 2 beta-D-glucose  (cytosol)
   Genes: Cre03.g195600.t1.2

11. sucrose-phosphate phosphatase, EC 3.1.3.24
   sucrose-6-phosphate + H2O => Sucrose + Phosphate  (cytosol)
   Genes: Cre06.g283400.t1.2 or Cre36.g759647.t1.1 or Cre07.g348200.t1.1

12. sucrose alpha-glucohydrolase, EC 3.2.1.20, 3.2.1.26, 3.2.1.48
   Sucrose + H2O => beta-D-fructose + alpha-D-glucose  (cytosol)
   Genes: Cre12.g488000.t1.2 or Cre03.g194700.t1.1 or Cre12.g488050.t1.2 or Cre12.g507051.t1.1

13. UDP-glucose 6-dehydrogenase
   UDP-glucose + H2O + 2 Nicotinamide adenine dinucleotide => UDP-D-glucuronate + 2 Nicotinamide adenine dinucleotide - reduced + 3 H+  (cytosol)
   Genes: Cre07.g357200.t1.2 or Cre12.g532450.t1.2 or Cre06.g278185.t1.1

14. UDP-glucuronate 4-epimerase, EC 5.1.3.6
   UDP-D-glucuronate <=> UDP-D-galacturonate  (cytosol)
   Genes: Cre06.g278143.t1.1

15. UDP-glucuronate decarboxylase
   UDP-D-glucuronate + H+ => UDP-D-xylose + CO2  (cytosol)
   Genes: Cre03.g169400.t1.2

Subsystem: Starch and sucrose metabolism